Pantothenate and CoA biosynthesis - Rhodococcus sp. WB9
KEGG pathway rhwb00770
Organism: Rhodococcus sp. WB9 (Prokaryotes > Bacteria > Actinomycetota > Rhodococcus)
Genes are placed on KEGG's reference pathway by orthology. The organism may not use every step.
Class: Metabolism > Metabolism of cofactors and vitamins

Pantothenate biosynthesis, valine/L-aspartate => pantothenate (module M00119, complete in this genome)
1) L-Valine <=> 3-Methyl-2-oxobutanoic acid. L-Valine + 2-Oxoglutarate <=> 3-Methyl-2-oxobutanoic acid + L-Glutamate (R01214, EC 2.6.1.42). Catalysed by branched-chain amino acid aminotransferase: FND50_04460, FND50_23710, FND50_32475.
2) 3-Methyl-2-oxobutanoic acid => 2-Dehydropantoate. 5,10-Methylenetetrahydrofolate + 3-Methyl-2-oxobutanoic acid + H2O <=> Tetrahydrofolate + 2-Dehydropantoate (R01226, EC 2.1.2.11). Catalysed by 3-methyl-2-oxobutanoate hydroxymethyltransferase: panB (FND50_23820).
3) 2-Dehydropantoate <=> (R)-Pantoate. (R)-Pantoate + NADP+ <=> 2-Dehydropantoate + NADPH + H+ (R02472, EC 1.1.1.169). Catalysed by 2-dehydropantoate 2-reductase: FND50_22155.
4) New starting compound: L-Aspartate => beta-Alanine. L-Aspartate <=> beta-Alanine + CO2 (R00489, EC 4.1.1.11). Catalysed by aspartate 1-decarboxylase: FND50_04310.
5) (R)-Pantoate + beta-Alanine => Pantothenate. ATP + (R)-Pantoate + beta-Alanine <=> AMP + Diphosphate + Pantothenate (R02473, EC 6.3.2.1). Catalysed by pantoate--beta-alanine ligase: FND50_04305.

Coenzyme A biosynthesis, pantothenate => CoA (module M00120, complete in this genome)
1) Pantothenate => D-4'-Phosphopantothenate. ATP + Pantothenate <=> ADP + D-4'-Phosphopantothenate (R03018, EC 2.7.1.33). Catalysed by type I pantothenate kinase: FND50_11605; type III pantothenate kinase: FND50_04315.
2) D-4'-Phosphopantothenate => (R)-4'-Phosphopantothenoyl-L-cysteine. CTP + D-4'-Phosphopantothenate + L-Cysteine <=> CMP + Diphosphate + (R)-4'-Phosphopantothenoyl-L-cysteine (R04231, EC 6.3.2.5). Catalysed by phosphopantothenoylcysteine decarboxylase / phosphopantothenate---cysteine ligase: coaBC (FND50_17885).
3) (R)-4'-Phosphopantothenoyl-L-cysteine => Pantetheine 4'-phosphate. (R)-4'-Phosphopantothenoyl-L-cysteine <=> Pantetheine 4'-phosphate + CO2 (R03269, EC 4.1.1.36). Catalysed by phosphopantothenoylcysteine decarboxylase / phosphopantothenate---cysteine ligase: coaBC.
4) Pantetheine 4'-phosphate <=> Dephospho-CoA. ATP + Pantetheine 4'-phosphate <=> Diphosphate + Dephospho-CoA (R03035, EC 2.7.7.3). Catalysed by pantetheine-phosphate adenylyltransferase: coaD (FND50_15130).
5) Dephospho-CoA => CoA. ATP + Dephospho-CoA <=> ADP + CoA (R00130, EC 2.7.1.24). Catalysed by dephospho-CoA kinase: FND50_22855.

Further reactions
* 3-Aminopropanal => beta-Alanine. 3-Aminopropanal + NAD+ + H2O <=> beta-Alanine + NADH + H+ (R00904, EC 1.2.1.3). Catalysed by aldehyde dehydrogenase (NAD+): FND50_06165, FND50_08645, FND50_17015, FND50_21585, FND50_32705, FND50_33410, FND50_33505, FND50_33510, FND50_33610.
* Pantetheine 4'-phosphate <=> Dephospho-CoA. Dephospho-CoA + H2O <=> Pantetheine 4'-phosphate + AMP (R03036, EC 3.6.1.9). Catalysed by nucleoside triphosphate diphosphatase: FND50_11105.
* CoA + Apo-[acyl-carrier protein] => Acyl-carrier protein + Adenosine 3',5'-bisphosphate. CoA + Apo-[acyl-carrier protein] <=> Adenosine 3',5'-bisphosphate + Acyl-carrier protein (R01625, EC 2.7.8.7). Catalysed by holo-[acyl-carrier protein] synthase: acpS (FND50_11070), FND50_25415; enterobactin synthetase component D / holo-[acyl-carrier protein] synthase: FND50_15740.
* Acyl-carrier protein => Pantetheine 4'-phosphate + Apo-[acyl-carrier protein]. Acyl-carrier protein + H2O <=> Pantetheine 4'-phosphate + Apo-[acyl-carrier protein] (R01623, EC 3.1.4.14). Catalysed by [acyl-carrier-protein] phosphodiesterase: FND50_15735.
* Pyruvate => (S)-2-Acetolactate. (S)-2-Acetolactate + CO2 <=> 2 Pyruvate (R00226, EC 2.2.1.6). Catalysed by acetolactate synthase I/II/III large subunit: FND50_02155, FND50_14970, FND50_24280; acetolactate synthase I/III small subunit: ilvN (FND50_14975).
* (S)-2-Acetolactate => (R)-2,3-Dihydroxy-3-methylbutanoate. (R)-2,3-Dihydroxy-3-methylbutanoate + NADP+ <=> (S)-2-Acetolactate + NADPH + H+ (R04439, EC 1.1.1.86). Catalysed by ketol-acid reductoisomerase: ilvC (FND50_14980).
* (R)-2,3-Dihydroxy-3-methylbutanoate => 3-Methyl-2-oxobutanoic acid. (R)-2,3-Dihydroxy-3-methylbutanoate <=> 3-Methyl-2-oxobutanoic acid + H2O (R04441, EC 4.2.1.9). Catalysed by dihydroxy-acid dehydratase: ilvD (FND50_08175), ilvD (FND50_14960).
* 3-Ureidopropionate => beta-Alanine. 3-Ureidopropionate + H2O <=> beta-Alanine + CO2 + Ammonia (R00905, EC 3.5.1.6). Catalysed by beta-ureidopropionase / N-carbamoyl-L-amino-acid hydrolase: FND50_31710.
* Pantetheine => Pantetheine 4'-phosphate. ATP + Pantetheine <=> ADP + Pantetheine 4'-phosphate (R02971, EC 2.7.1.33). Catalysed by type I pantothenate kinase: FND50_11605; type III pantothenate kinase: FND50_04315.
* N-((R)-Pantothenoyl)-L-cysteine => (R)-4'-Phosphopantothenoyl-L-cysteine. ATP + N-((R)-Pantothenoyl)-L-cysteine <=> ADP + (R)-4'-Phosphopantothenoyl-L-cysteine (R04391, EC 2.7.1.33). Catalysed by type I pantothenate kinase: FND50_11605; type III pantothenate kinase: FND50_04315.

Other genes on the map
* /: holo-[acyl-carrier protein] synthase [EC:6.3.2.14 2.7.8.7]

Modules complete in this genome
* Valine/isoleucine biosynthesis, pyruvate => valine / 2-oxobutanoate => isoleucine (M00019)
* Pantothenate biosynthesis, valine/L-aspartate => pantothenate (M00119)
* Coenzyme A biosynthesis, pantothenate => CoA (M00120)
